One subsystem of bin6.mdl (vicru93/Community-scale-metabolic-modelling-in-AD), a genome-scale metabolic model of an organism or community that the file does not name: 34 reactions and 20 genes.
The model file names no subsystems; reactions are grouped by the subsystem or pathway that their identifiers have in BiGG, VMH, KEGG or MetaCyc, so a group may be only a fragment of its pathway.

reaction | equation | compartment | EC | gene rule | PMID
(3R)-3-Hydroxybutanoyl-[acyl-carrier-protein] hydro-lyase | (R)-3-Hydroxyoctanoyl-[acyl-carrier protein] ⇌ H2O + (2E)-Octenoyl-[acp] | cytosol | 4.2.1.59, 4.2.1.58, 2.3.1.86, 2.3.1.85, 4.2.1.61 | bin6_SPAdes_re-assembly_contigs.fa_assembly.RAST.CDS.346_mRNA and bin6_SPAdes_re-assembly_contigs.fa_assembly.RAST.CDS.346 | -
Octanoyl-[acyl-carrier protein]:malonyl-CoA C-acyltransferase(decarboxylating, oxoacyl- and enoyl-reducing) | NADH + H+ + (2E)-Octenoyl-[acp] → NAD + Octanoyl-ACP | cytosol | 1.3.1.9, 2.3.1.86 | bin6_SPAdes_re-assembly_contigs.fa_assembly.RAST.CDS.777 and bin6_SPAdes_re-assembly_contigs.fa_assembly.RAST.CDS.351 | -
Octanoyl-[acyl-carrier protein]:malonyl-[acyl-carrier-protein] C-acyltransferase (decarboxylating) | Octanoyl-ACP + Malonyl-acyl-carrierprotein- → CO2 + 3-oxodecanoyl-acp + ACP | cytosol | 2.3.1.180, 2.3.1.179, 2.3.1.86, 2.3.1.41, 2.3.1.85 | (bin6_SPAdes_re-assembly_contigs.fa_assembly.RAST.CDS.353_mRNA and bin6_SPAdes_re-assembly_contigs.fa_assembly.RAST.CDS.353) or (bin6_SPAdes_re-assembly_contigs.fa_assembly.RAST.CDS.348_mRNA and bin6_SPAdes_re-assembly_contigs.fa_assembly.RAST.CDS.348) or bin6_SPAdes_re-assembly_contigs.fa_assembly.RAST.CDS.262 | -
(3R)-3-Hydroxydecanoyl-[acyl-carrier-protein]:NADP+ oxidoreductase | NADP + (R)-3-Hydroxydecanoyl-[acyl-carrier protein] ⇌ NADPH + H+ + 3-oxodecanoyl-acp | cytosol | 1.1.1.100, 2.3.1.85, 2.3.1.86 | bin6_SPAdes_re-assembly_contigs.fa_assembly.RAST.CDS.349 | -
Malonyl-CoA:[acyl-carrier-protein] S-malonyltransferase | H+ + Malonyl-CoA + ACP ⇌ CoA + Malonyl-acyl-carrierprotein- | cytosol | 2.3.1.39, 2.3.1.85, 2.3.1.86 | bin6_SPAdes_re-assembly_contigs.fa_assembly.RAST.CDS.352_mRNA and bin6_SPAdes_re-assembly_contigs.fa_assembly.RAST.CDS.352 | -
butyryl-[acyl-carrier protein]:malonyl-[acyl-carrier-protein] C-acyltransferase (decarboxylating) | Butyryl-ACP + Malonyl-acyl-carrierprotein- → CO2 + 3-Oxohexanoyl-[acp] + ACP | cytosol | 2.3.1.180, 2.3.1.179, 2.3.1.86, 2.3.1.41, 2.3.1.85 | (bin6_SPAdes_re-assembly_contigs.fa_assembly.RAST.CDS.353_mRNA and bin6_SPAdes_re-assembly_contigs.fa_assembly.RAST.CDS.353) or (bin6_SPAdes_re-assembly_contigs.fa_assembly.RAST.CDS.348_mRNA and bin6_SPAdes_re-assembly_contigs.fa_assembly.RAST.CDS.348) or bin6_SPAdes_re-assembly_contigs.fa_assembly.RAST.CDS.262 | -
(3R)-3-Hydroxyhexanoyl-[acyl-carrier-protein]:NADP+ oxidoreductase | NADP + D-3-Hydroxyhexanoyl-[acp] ⇌ NADPH + 3-Oxohexanoyl-[acp] | cytosol | 1.1.1.100, 2.3.1.85, 2.3.1.86 | bin6_SPAdes_re-assembly_contigs.fa_assembly.RAST.CDS.349 | -
acetyl-CoA:[acyl-carrier-protein] S-acetyltransferase | Acetyl-CoA + ACP ⇌ CoA + Acetyl-ACP | cytosol | 2.3.1.38, 2.3.1.180, 2.3.1.179, 2.3.1.86, 2.3.1.85 | bin6_SPAdes_re-assembly_contigs.fa_assembly.RAST.CDS.352_mRNA and bin6_SPAdes_re-assembly_contigs.fa_assembly.RAST.CDS.352 | -
Acyl-[acyl-carrier-protein]:malonyl-[acyl-carrier-protein] C-acyltransferase (decarboxylating) | Malonyl-acyl-carrierprotein- + Acetyl-ACP → CO2 + Acetoacetyl-ACP + ACP | cytosol | 2.3.1.180, 2.3.1.179, 2.3.1.86, 2.3.1.41, 2.3.1.85 | (bin6_SPAdes_re-assembly_contigs.fa_assembly.RAST.CDS.353_mRNA and bin6_SPAdes_re-assembly_contigs.fa_assembly.RAST.CDS.353) or (bin6_SPAdes_re-assembly_contigs.fa_assembly.RAST.CDS.348_mRNA and bin6_SPAdes_re-assembly_contigs.fa_assembly.RAST.CDS.348) or bin6_SPAdes_re-assembly_contigs.fa_assembly.RAST.CDS.262 | -
(3R)-3-Hydroxybutanoyl-[acyl-carrier protein]:NADP+ oxidoreductase | NADP + (R)-3-Hydroxybutanoyl-[acyl-carrier protein] ⇌ NADPH + Acetoacetyl-ACP | cytosol | 1.1.1.100, 2.3.1.85, 2.3.1.86 | bin6_SPAdes_re-assembly_contigs.fa_assembly.RAST.CDS.349 | -
hexanoyl-[acyl-carrier protein]:malonyl-[acyl-carrier-protein] C-acyltransferase (decarboxylating) | H+ + Hexanoyl-ACP + Malonyl-acyl-carrierprotein- → CO2 + 3-oxooctanoyl-acp + ACP | cytosol | 2.3.1.180, 2.3.1.179, 2.3.1.86, 2.3.1.41, 2.3.1.85 | (bin6_SPAdes_re-assembly_contigs.fa_assembly.RAST.CDS.353_mRNA and bin6_SPAdes_re-assembly_contigs.fa_assembly.RAST.CDS.353) or (bin6_SPAdes_re-assembly_contigs.fa_assembly.RAST.CDS.348_mRNA and bin6_SPAdes_re-assembly_contigs.fa_assembly.RAST.CDS.348) or bin6_SPAdes_re-assembly_contigs.fa_assembly.RAST.CDS.262 | -
(3R)-3-Hydroxyoctanoyl-[acyl-carrier-protein]:NADP+ oxidoreductase | NADP + (R)-3-Hydroxyoctanoyl-[acyl-carrier protein] ⇌ NADPH + H+ + 3-oxooctanoyl-acp | cytosol | 1.1.1.100, 2.3.1.85, 2.3.1.86 | bin6_SPAdes_re-assembly_contigs.fa_assembly.RAST.CDS.349 | -
FabH | Acetyl-CoA + Malonyl-acyl-carrierprotein- → CoA + CO2 + Acetoacetyl-ACP | cytosol | 2.3.1.180 | bin6_SPAdes_re-assembly_contigs.fa_assembly.RAST.CDS.353 | -
Decanoyl-[acyl-carrier protein]:malonyl-[acyl-carrier-protein] C-acyltransferase (decarboxylating) | Decanoyl-ACP + Malonyl-acyl-carrierprotein- → CO2 + 3-oxododecanoyl-acp + ACP | cytosol | 2.3.1.180, 2.3.1.179, 2.3.1.86, 2.3.1.41, 2.3.1.85 | (bin6_SPAdes_re-assembly_contigs.fa_assembly.RAST.CDS.353_mRNA and bin6_SPAdes_re-assembly_contigs.fa_assembly.RAST.CDS.353) or (bin6_SPAdes_re-assembly_contigs.fa_assembly.RAST.CDS.348_mRNA and bin6_SPAdes_re-assembly_contigs.fa_assembly.RAST.CDS.348) or bin6_SPAdes_re-assembly_contigs.fa_assembly.RAST.CDS.262 | -
(3R)-3-Hydroxydodecanoyl-[acyl-carrier-protein]:NADP+ oxidoreductase | NADP + D-3-Hydroxydodecanoyl-[acp] ⇌ NADPH + 3-oxododecanoyl-acp | cytosol | 1.1.1.100, 2.3.1.85, 2.3.1.86 | bin6_SPAdes_re-assembly_contigs.fa_assembly.RAST.CDS.349 | -
dodecanoyl-[acyl-carrier-protein]:malonyl-[acyl-carrier-protein] C-acyltransferase (decarboxylating) | Dodecanoyl-ACP + Malonyl-acyl-carrierprotein- → CO2 + 3-oxotetradecanoyl-acp + ACP | cytosol | 2.3.1.180, 2.3.1.179, 2.3.1.86, 2.3.1.41, 2.3.1.85 | (bin6_SPAdes_re-assembly_contigs.fa_assembly.RAST.CDS.353_mRNA and bin6_SPAdes_re-assembly_contigs.fa_assembly.RAST.CDS.353) or (bin6_SPAdes_re-assembly_contigs.fa_assembly.RAST.CDS.348_mRNA and bin6_SPAdes_re-assembly_contigs.fa_assembly.RAST.CDS.348) or bin6_SPAdes_re-assembly_contigs.fa_assembly.RAST.CDS.262 | -
(3R)-3-Hydroxytetradecanoyl-[acyl-carrier-protein]:NADP+ oxidoreductase | NADP + HMA ⇌ NADPH + 3-oxotetradecanoyl-acp | cytosol | 1.1.1.100, 2.3.1.85, 2.3.1.86 | bin6_SPAdes_re-assembly_contigs.fa_assembly.RAST.CDS.349 | -
Tetradecanoyl-[acyl-carrier protein]:malonyl-[acyl-carrier-protein] C-acyltransferase (decarboxylating) | Myristoyl-ACP + Malonyl-acyl-carrierprotein- → CO2 + 3-oxohexadecanoyl-acp + ACP | cytosol | 2.3.1.180, 2.3.1.179, 2.3.1.86, 2.3.1.41, 2.3.1.85 | (bin6_SPAdes_re-assembly_contigs.fa_assembly.RAST.CDS.353_mRNA and bin6_SPAdes_re-assembly_contigs.fa_assembly.RAST.CDS.353) or (bin6_SPAdes_re-assembly_contigs.fa_assembly.RAST.CDS.348_mRNA and bin6_SPAdes_re-assembly_contigs.fa_assembly.RAST.CDS.348) or bin6_SPAdes_re-assembly_contigs.fa_assembly.RAST.CDS.262 | -
(3R)-3-Hydroxypalmitoyl-[acyl-carrier-protein]:NADP+ oxidoreductase | NADP + R-3-hydroxypalmitoyl-acyl-carrierprotein- ⇌ NADPH + 3-oxohexadecanoyl-acp | cytosol | 1.1.1.100, 2.3.1.85, 2.3.1.86 | bin6_SPAdes_re-assembly_contigs.fa_assembly.RAST.CDS.349 | -
fatty-acyl-ACP synthase (n-C18:0ACP), mitochondrial | 2 NADPH + 2 H+ + Malonyl-acyl-carrierprotein- + Palmitoyl-ACP → H2O + 2 NADP + CO2 + ACP + Octadecanoyl-ACP | cytosol | - | - | -
biotin-carboxyl-carrier-protein:carbon-dioxide ligase (ADP-forming) | ATP + H2CO3 + Holo-[carboxylase] → ADP + Phosphate + H+ + Carboxybiotin-carboxyl-carrier protein | cytosol | 6.3.4.14 | bin6_SPAdes_re-assembly_contigs.fa_assembly.RAST.CDS.1341_mRNA and bin6_SPAdes_re-assembly_contigs.fa_assembly.RAST.CDS.1341 and bin6_SPAdes_re-assembly_contigs.fa_assembly.RAST.CDS.345_mRNA and bin6_SPAdes_re-assembly_contigs.fa_assembly.RAST.CDS.345 | -
(3R)-3-Hydroxybutanoyl-[acyl-carrier-protein] hydro-lyase | (R)-3-Hydroxybutanoyl-[acyl-carrier protein] ⇌ H2O + But-2-enoyl-[acyl-carrier protein] | cytosol | 4.2.1.58 | bin6_SPAdes_re-assembly_contigs.fa_assembly.RAST.CDS.346_mRNA and bin6_SPAdes_re-assembly_contigs.fa_assembly.RAST.CDS.346 | -
Butyryl-[acyl-carrier protein]:malonyl-CoA C-acyltransferase(decarboxylating, oxoacyl- and enoyl-reducing) | NADH + 2 H+ + But-2-enoyl-[acyl-carrier protein] → NAD + Butyryl-ACP | cytosol | 1.3.1.9, 2.3.1.86 | bin6_SPAdes_re-assembly_contigs.fa_assembly.RAST.CDS.777 and bin6_SPAdes_re-assembly_contigs.fa_assembly.RAST.CDS.351 | -
(3R)-3-Hydroxypalmitoyl-[acyl-carrier-protein] hydro-lyase | HMA ⇌ H2O + (2E)-Tetradecenoyl-[acp] | cytosol | 2.3.1.85, 4.2.1.61, 2.3.1.86, 4.2.1.59 | bin6_SPAdes_re-assembly_contigs.fa_assembly.RAST.CDS.346_mRNA and bin6_SPAdes_re-assembly_contigs.fa_assembly.RAST.CDS.346 | -
Tetradecanoyl-[acyl-carrier protein]:malonyl-CoA C-acyltransferase(decarboxylating, oxoacyl- and enoyl-reducing) | NADH + 2 H+ + (2E)-Tetradecenoyl-[acp] → NAD + Myristoyl-ACP | cytosol | 1.3.1.9, 2.3.1.86 | bin6_SPAdes_re-assembly_contigs.fa_assembly.RAST.CDS.777 and bin6_SPAdes_re-assembly_contigs.fa_assembly.RAST.CDS.351 | -
(3R)-3-Hydroxybutanoyl-[acyl-carrier-protein] hydro-lyase | D-3-Hydroxyhexanoyl-[acp] ⇌ H2O + (2E)-Hexenoyl-[acp] | cytosol | 4.2.1.58, 2.3.1.85, 2.3.1.86, 4.2.1.59 | bin6_SPAdes_re-assembly_contigs.fa_assembly.RAST.CDS.346_mRNA and bin6_SPAdes_re-assembly_contigs.fa_assembly.RAST.CDS.346 | -
Hexanoyl-[acyl-carrier protein]:malonyl-CoA C-acyltransferase(decarboxylating, oxoacyl- and enoyl-reducing) | NADH + H+ + (2E)-Hexenoyl-[acp] → NAD + Hexanoyl-ACP | cytosol | 1.3.1.9, 2.3.1.86 | bin6_SPAdes_re-assembly_contigs.fa_assembly.RAST.CDS.777 and bin6_SPAdes_re-assembly_contigs.fa_assembly.RAST.CDS.351 | -
(3R)-3-Hydroxybutanoyl-[acyl-carrier-protein] hydro-lyase | D-3-Hydroxydodecanoyl-[acp] ⇌ H2O + (2E)-Dodecenoyl-[acp] | cytosol | 4.2.1.59, 4.2.1.58, 2.3.1.86, 4.2.1.60, 2.3.1.85, 4.2.1.61 | bin6_SPAdes_re-assembly_contigs.fa_assembly.RAST.CDS.346_mRNA and bin6_SPAdes_re-assembly_contigs.fa_assembly.RAST.CDS.346 | -
Dodecanoyl-[acyl-carrier protein]:malonyl-CoA C-acyltransferase(decarboxylating, oxoacyl- and enoyl-reducing) | NADH + 2 H+ + (2E)-Dodecenoyl-[acp] → NAD + Dodecanoyl-ACP | cytosol | 1.3.1.9, 2.3.1.86 | bin6_SPAdes_re-assembly_contigs.fa_assembly.RAST.CDS.777 and bin6_SPAdes_re-assembly_contigs.fa_assembly.RAST.CDS.351 | -
Acetyl-CoA:carbon-dioxide ligase (ADP-forming) | ATP + Acetyl-CoA + H2CO3 → ADP + Phosphate + H+ + Malonyl-CoA | cytosol | 6.4.1.2 | (bin6_SPAdes_re-assembly_contigs.fa_assembly.RAST.CDS.343 and bin6_SPAdes_re-assembly_contigs.fa_assembly.RAST.CDS.343_mRNA) or (bin6_SPAdes_re-assembly_contigs.fa_assembly.RAST.CDS.344_mRNA and bin6_SPAdes_re-assembly_contigs.fa_assembly.RAST.CDS.344) | -
(3R)-3-Hydroxypalmitoyl-[acyl-carrier-protein] hydro-lyase | R-3-hydroxypalmitoyl-acyl-carrierprotein- ⇌ H2O + (2E)-Hexadecenoyl-[acp] | cytosol | 2.3.1.85, 4.2.1.61, 2.3.1.86 | bin6_SPAdes_re-assembly_contigs.fa_assembly.RAST.CDS.346_mRNA and bin6_SPAdes_re-assembly_contigs.fa_assembly.RAST.CDS.346 | -
Hexadecanoyl-[acyl-carrier protein]:malonyl-CoA C-acyltransferase(decarboxylating, oxoacyl- and enoyl-reducing) | NADH + H+ + (2E)-Hexadecenoyl-[acp] → NAD + hexadecanoyl-acp | cytosol | 1.3.1.9, 2.3.1.86 | bin6_SPAdes_re-assembly_contigs.fa_assembly.RAST.CDS.777 and bin6_SPAdes_re-assembly_contigs.fa_assembly.RAST.CDS.351 | -
(3R)-3-Hydroxybutanoyl-[acyl-carrier-protein] hydro-lyase | (R)-3-Hydroxydecanoyl-[acyl-carrier protein] ⇌ H2O + H+ + (2E)-Decenoyl-[acp] | cytosol | 4.2.1.58, 2.3.1.86, 4.2.1.60, 2.3.1.85, 4.2.1.61 | bin6_SPAdes_re-assembly_contigs.fa_assembly.RAST.CDS.346_mRNA and bin6_SPAdes_re-assembly_contigs.fa_assembly.RAST.CDS.346 | -
Decanoyl-[acyl-carrier protein]:malonyl-CoA C-acyltransferase(decarboxylating, oxoacyl- and enoyl-reducing) | NADH + 2 H+ + (2E)-Decenoyl-[acp] → NAD + Decanoyl-ACP | cytosol | 1.3.1.9, 2.3.1.86 | bin6_SPAdes_re-assembly_contigs.fa_assembly.RAST.CDS.777 and bin6_SPAdes_re-assembly_contigs.fa_assembly.RAST.CDS.351 | -

Genes: bin6_SPAdes_re-assembly_contigs.fa_assembly.RAST.CDS.346_mRNA, bin6_SPAdes_re-assembly_contigs.fa_assembly.RAST.CDS.346, bin6_SPAdes_re-assembly_contigs.fa_assembly.RAST.CDS.353_mRNA, bin6_SPAdes_re-assembly_contigs.fa_assembly.RAST.CDS.353, bin6_SPAdes_re-assembly_contigs.fa_assembly.RAST.CDS.348_mRNA, bin6_SPAdes_re-assembly_contigs.fa_assembly.RAST.CDS.348, bin6_SPAdes_re-assembly_contigs.fa_assembly.RAST.CDS.262, bin6_SPAdes_re-assembly_contigs.fa_assembly.RAST.CDS.1341_mRNA, bin6_SPAdes_re-assembly_contigs.fa_assembly.RAST.CDS.1341, bin6_SPAdes_re-assembly_contigs.fa_assembly.RAST.CDS.345_mRNA, bin6_SPAdes_re-assembly_contigs.fa_assembly.RAST.CDS.345, bin6_SPAdes_re-assembly_contigs.fa_assembly.RAST.CDS.777, bin6_SPAdes_re-assembly_contigs.fa_assembly.RAST.CDS.351, bin6_SPAdes_re-assembly_contigs.fa_assembly.RAST.CDS.349, bin6_SPAdes_re-assembly_contigs.fa_assembly.RAST.CDS.352_mRNA, bin6_SPAdes_re-assembly_contigs.fa_assembly.RAST.CDS.352, bin6_SPAdes_re-assembly_contigs.fa_assembly.RAST.CDS.343, bin6_SPAdes_re-assembly_contigs.fa_assembly.RAST.CDS.343_mRNA, bin6_SPAdes_re-assembly_contigs.fa_assembly.RAST.CDS.344_mRNA, bin6_SPAdes_re-assembly_contigs.fa_assembly.RAST.CDS.344

Subsystem: Fatty acid biosynthesis